Transport in Olsenella massiliensis
Subsystem of 1622075.0 (lanl/friendlyNets), a genome-scale metabolic model of Olsenella massiliensis. It holds 79 reactions and 85 genes.
The model file names no subsystems; reactions are grouped by the subsystem or pathway that their identifiers have in BiGG, VMH, KEGG or MetaCyc, so a group may be only a fragment of its pathway.

reaction | equation | compartment | EC | gene rule | PMID
L-methionine R-oxide transport via ABC system | L-methionine R-oxide [extracellular space] + H2O [cytosol] + ATP [cytosol] → L-methionine R-oxide [cytosol] + ADP [cytosol] + Phosphate [cytosol] + H+ [cytosol] | several | - | WP_058270106.1 and WP_058270105.1 | -
Lead (Pb+2) ABC transporter | Pb [cytosol] + H2O [cytosol] + ATP [cytosol] → Pb [extracellular space] + ADP [cytosol] + Phosphate [cytosol] + H+ [cytosol] | several | - | WP_235815071.1 or WP_148362908.1 or WP_058270110.1 | -
phosphate ABC transporter permease protein | PPi [cytosol] + H+ [cytosol] → PPi [extracellular space] + H+ [extracellular space] | several | - | WP_058270032.1 | -
salicin transport via PEP:Pyr PTS | Salicin [extracellular space] + Phosphoenolpyruvate [cytosol] ⇌ Salicin-6P [cytosol] + Pyruvate [cytosol] | several | - | WP_058270248.1 | -
D-glucosamine transport via PEP:Pyr PTS | GLUM [extracellular space] + Phosphoenolpyruvate [cytosol] ⇌ D-Glucosamine phosphate [cytosol] + Pyruvate [cytosol] | several | - | WP_058270248.1 | -
D-fructose transport via PEP:Pyr PTS | D-Fructose [extracellular space] + Phosphoenolpyruvate [cytosol] ⇌ D-fructose-1-phosphate [cytosol] + Pyruvate [cytosol] | several | - | WP_058269824.1 and WP_058270248.1 and WP_058269824.1 and WP_058269824.1 | -
mannitol transport via PEP:Pyr PTS | D-Mannitol [extracellular space] + Phosphoenolpyruvate [cytosol] ⇌ D-mannitol-1-phosphate [cytosol] + Pyruvate [cytosol] | several | - | WP_058269842.1 or WP_058270248.1 or WP_058269842.1 or WP_058269842.1 | -
maltose transport via PEP:Pyr PTS | Maltose [extracellular space] + Phosphoenolpyruvate [cytosol] ⇌ maltose-6-phosphate [cytosol] + Pyruvate [cytosol] | several | - | WP_058270248.1 | -
sucrose transport via PEP:Pyr PTS | Sucrose [extracellular space] + Phosphoenolpyruvate [cytosol] ⇌ 6-Phosphosucrose [cytosol] + Pyruvate [cytosol] | several | - | WP_058270248.1 | -
Galactitol transport via PEP:Pyr PTS | Dulcose [extracellular space] + Phosphoenolpyruvate [cytosol] ⇌ Galactitol 1-phosphate [cytosol] + Pyruvate [cytosol] | several | - | WP_058270248.1 and WP_058270378.1 | -
N-Acetyl-D-glucosamine transport via PEP:Pyr PTS | N-Acetyl-D-glucosamine [extracellular space] + Phosphoenolpyruvate [cytosol] ⇌ Pyruvate [cytosol] + N-Acetyl-D-glucosamine 6-phosphate [cytosol] | several | - | WP_058270248.1 | -
arbutin transport via PEP:Pyr PTS | Ursin [extracellular space] + Phosphoenolpyruvate [cytosol] ⇌ Arbutin-6P [cytosol] + Pyruvate [cytosol] | several | - | WP_058270248.1 | -
Fructose transport via PEP:Pyr PTS (f6p generating) (periplasm) | Phosphoenolpyruvate [cytosol] + D-Fructose [extracellular space] ⇌ Pyruvate [cytosol] + D-fructose-6-phosphate [cytosol] | several | - | WP_058270666.1 or WP_058270668.1 or WP_058270667.1 or WP_058270665.1 | -
D-sorbitol transport via PEP:Pyr PTS (periplasm) | Sorbitol [extracellular space] + Phosphoenolpyruvate [cytosol] ⇌ Sorbitol 6-phosphate [cytosol] + Pyruvate [cytosol] | several | - | WP_058270248.1 | -
D-mannose transport via PEP:Pyr PTS | D-Mannose [extracellular space] + Phosphoenolpyruvate [cytosol] ⇌ D-mannose-6-phosphate [cytosol] + Pyruvate [cytosol] | several | - | WP_058270248.1 or WP_058270666.1 or WP_058270675.1 or WP_058269983.1 or WP_058271200.1 or WP_058271034.1 or WP_058270668.1 or WP_058271198.1 or WP_058270667.1 or WP_058271033.1 or WP_058269984.1 or WP_058271159.1 or WP_058271199.1 or WP_058270674.1 or WP_058269985.1 or WP_058270673.1 or WP_058269985.1 or WP_058270673.1 or WP_058270665.1 | -
D-glucose transport via PEP:Pyr PTS | D-Glucose [extracellular space] + Phosphoenolpyruvate [cytosol] ⇌ Pyruvate [cytosol] + D-glucose-6-phosphate [cytosol] | several | - | WP_058270157.1 or WP_058270139.1 or WP_082629989.1 or WP_058269855.1 or WP_058270248.1 | -
trehalose transport via PEP:Pyr PTS | TRHL [extracellular space] + Phosphoenolpyruvate [cytosol] ⇌ Trehalose 6-phosphate [cytosol] + Pyruvate [cytosol] | several | - | WP_058270248.1 | -
cellobiose transport via PEP:Pyr PTS | CELB [extracellular space] + Phosphoenolpyruvate [cytosol] ⇌ Pyruvate [cytosol] + cellobiose 6-phoshate [cytosol] | several | - | WP_058270345.1 or WP_235815025.1 or WP_082629946.1 | -
Cadmium-translocating P-type ATPase | Cd2+ [cytosol] + H2O [cytosol] + ATP [cytosol] → Cd2+ [extracellular space] + ADP [cytosol] + Phosphate [cytosol] + H+ [cytosol] | several | 3.6.3.3, 3.6.3.46, 3.A.3.-.- | WP_235815071.1 or WP_148362908.1 or WP_058270110.1 | -
nonpolar-amino-acid-transporting ATPase | L-Leucine [extracellular space] + H2O [cytosol] + ATP [cytosol] → L-Leucine [cytosol] + ADP [cytosol] + Phosphate [cytosol] + H+ [cytosol] | several | 3.6.3.22 | WP_058270169.1 or WP_058270168.1 or WP_058270171.1 or WP_058270170.1 or WP_058270205.1 | -
oligopeptide-transporting ATPase | Cys-Gly [extracellular space] + H2O [cytosol] + ATP [cytosol] → Cys-Gly [cytosol] + ADP [cytosol] + Phosphate [cytosol] + H+ [cytosol] | several | 3.6.3.23, 3.A.1.5.- | WP_235815077.1 or WP_058269878.1 | -
arginine/ornithine antiporter (periplasm) | L-Arginine [extracellular space] + Ornithine [cytosol] ⇌ Ornithine [extracellular space] + L-Arginine [cytosol] | several | - | WP_058269871.1 or WP_058270291.1 | -
nickel transport via ABC system | Ni2+ [extracellular space] + H2O [cytosol] + ATP [cytosol] → Ni2+ [cytosol] + ADP [cytosol] + Phosphate [cytosol] + H+ [cytosol] | several | 3.6.3.24, 7.2.2.i | WP_058269949.1 or WP_082629869.1 or WP_058269950.1 | -
potassium irreversible transport via proton symporter | K+ [extracellular space] + H+ [extracellular space] ⇌ K+ [cytosol] + H+ [cytosol] | several | 2.A.37.-.- | WP_197407490.1 | -
phosphate-transporting ATPase | Phosphate [extracellular space] + H2O [cytosol] + ATP [cytosol] → ADP [cytosol] + 2 Phosphate [cytosol] + H+ [cytosol] | several | 3.6.3.27, 3.A.1.7.-, 7.3.2.1 | WP_058270100.1 or WP_058270099.1 or WP_235815009.1 or WP_235815010.1 or WP_082629907.1 or WP_058270147.1 or WP_058270930.1 or WP_058269852.1 or WP_058270928.1 or WP_082629996.1 | -
nonpolar-amino-acid-transporting ATPase | L-Methionine [extracellular space] + H2O [cytosol] + ATP [cytosol] → L-Methionine [cytosol] + ADP [cytosol] + Phosphate [cytosol] + H+ [cytosol] | several | 3.6.3.22 | (WP_058270106.1 and WP_058270105.1) or WP_058270107.1 | -
zinc transport via ABC system | Zn2+ [extracellular space] + H2O [cytosol] + ATP [cytosol] → Zn2+ [cytosol] + ADP [cytosol] + Phosphate [cytosol] + H+ [cytosol] | several | 3.A.1.15.-, 7.2.2.s | WP_235815081.1 or WP_058271171.1 or WP_082630059.1 | -
spermidine transport via ABC system | Spermidine [extracellular space] + H2O [cytosol] + ATP [cytosol] → Spermidine [cytosol] + ADP [cytosol] + Phosphate [cytosol] + H+ [cytosol] | several | 3.6.3.31 | WP_058269867.1 | -
D-methionine transport via ABC system | D-Methionine [extracellular space] + H2O [cytosol] + ATP [cytosol] → D-Methionine [cytosol] + ADP [cytosol] + Phosphate [cytosol] + H+ [cytosol] | several | 7.4.2.j | WP_058270106.1 and WP_058270105.1 | -
Gly-Cys ABC transporters | Gly-Cys [extracellular space] + H2O [cytosol] + ATP [cytosol] → ADP [cytosol] + Phosphate [cytosol] + H+ [cytosol] + Gly-Cys [cytosol] | several | 3.A.1.5.- | WP_235814997.1 or WP_058269876.1 | -
putrescine transport via ABC system | Putrescine [extracellular space] + H2O [cytosol] + ATP [cytosol] → Putrescine [cytosol] + ADP [cytosol] + Phosphate [cytosol] + H+ [cytosol] | several | 3.6.3.31 | WP_058269867.1 | -
riboflavin transport in via proton symport | Riboflavin [extracellular space] + H+ [extracellular space] ⇌ H+ [cytosol] + Riboflavin [cytosol] | several | - | WP_082629984.1 | -
iron (II) transport via diffusion (extracellular to periplasm) | Fe2+ [cytosol] ⇌ Fe2+ [extracellular space] | several | - | WP_058270493.1 or WP_058270044.1 | -
monosaccharide-transporting ATPase | Thyminose [extracellular space] + H2O [cytosol] + ATP [cytosol] → Thyminose [cytosol] + ADP [cytosol] + Phosphate [cytosol] + H+ [cytosol] | several | 3.6.3.17 | WP_058270692.1 or WP_082629994.1 | -
Maltose-ABC transport | H2O [cytosol] + ATP [cytosol] + Maltose [extracellular space] → ADP [cytosol] + Phosphate [cytosol] + H+ [cytosol] + Maltose [cytosol] | several | 3.6.3.18, 3.6.3.19, 3.A.1.1.- | WP_058270066.1 or WP_082629902.1 | -
Inorganic phosphate transporter | Phosphate [cytosol] + H+ [cytosol] → Phosphate [extracellular space] + H+ [extracellular space] | several | 2.A.20.-.- | WP_058270032.1 | -
L-tryptophan transport in via proton symport | L-Tryptophan [extracellular space] + H+ [extracellular space] ⇌ L-Tryptophan [cytosol] + H+ [cytosol] | several | 2.A.3.1.- | WP_058270311.1 | -
Proton sodium antiport | Na+ [extracellular space] + H+ [cytosol] ⇌ Na+ [cytosol] + H+ [extracellular space] | several | - | WP_058270724.1 | -
manganese transport in via proton symport | Mn2+ [extracellular space] + H+ [extracellular space] → Mn2+ [cytosol] + H+ [cytosol] | several | 2.A.55.-.- | WP_058270786.1 or WP_082629847.1 | -
cobalt (Co+2) transport via diffusion (extracellular to periplasm) | Co2+ [cytosol] ⇌ Co2+ [extracellular space] | several | - | WP_058269864.1 | -
Nitrate reductase (Ubiquinol-8) (periplasm) | Nitrate [cytosol] + 2 H+ [cytosol] + Ubiquinol-8 [cytosol] → Nitrite [cytosol] + H2O [cytosol] + 2 H+ [extracellular space] + Ubiquinone-8 [cytosol] | several | 1.7.99.4 | WP_058270963.1 | -
Nitrate reductase cytochrome-c type (2 protons translocated) | Cytochrome-C-red [cytosol] + 3 H+ [extracellular space] + Nitrate [cytosol] ⇌ Cytochrome-C-ox [cytosol] + H2O [cytosol] + Nitrite [cytosol] | several | - | WP_058270963.1 | -
L-methionine S-oxide transport via ABC system | L-Methionine S-oxide [extracellular space] + H2O [cytosol] + ATP [cytosol] → ADP [cytosol] + Phosphate [cytosol] + H+ [cytosol] + L-Methionine S-oxide [cytosol] | several | - | WP_058270106.1 and WP_058270105.1 | -
Mercury (Hg+2) ABC transporter (periplasm) | Hg2+ [cytosol] + H2O [cytosol] + ATP [cytosol] → Hg2+ [extracellular space] + ADP [cytosol] + Phosphate [cytosol] + H+ [cytosol] | several | - | WP_235815071.1 or WP_148362908.1 or WP_058270110.1 | -
nonpolar-amino-acid-transporting ATPase | L-Isoleucine [extracellular space] + H2O [cytosol] + ATP [cytosol] → ADP [cytosol] + Phosphate [cytosol] + H+ [cytosol] + L-Isoleucine [cytosol] | several | 3.6.3.22 | WP_058270169.1 or WP_058270168.1 or WP_058270171.1 or WP_058270170.1 or WP_058270205.1 | -
ABC-type manganese permease complex | H2O [cytosol] + ATP [cytosol] + Mn2+ [extracellular space] → ADP [cytosol] + Phosphate [cytosol] + Mn2+ [cytosol] + H+ [cytosol] | several | 3.6.3.35, 3.A.1.15.-, 7.2.2.c | WP_058269974.1 and WP_058269973.1 and WP_082629873.1 | -
Uracil permease | Uracil [extracellular space] + H+ [extracellular space] ⇌ H+ [cytosol] + Uracil [cytosol] | several | 2.A.40.-.- | WP_058270393.1 or WP_058270393.1 | -
ATP phosphohydrolase (polar-amino-acid-importing) | L-Glutamine [extracellular space] + H2O [cytosol] + ATP [cytosol] → ADP [cytosol] + Phosphate [cytosol] + L-Glutamine [cytosol] + H+ [cytosol] | several | 3.6.3.21, 7.4.2.1 | WP_058270711.1 | -
nonpolar-amino-acid-transporting ATPase | L-Valine [extracellular space] + H2O [cytosol] + ATP [cytosol] → ADP [cytosol] + Phosphate [cytosol] + H+ [cytosol] + L-Valine [cytosol] | several | 3.6.3.22 | WP_058270169.1 or WP_058270168.1 or WP_058270171.1 or WP_058270170.1 or WP_058270205.1 | -
thiamine transport via ABC system | Thiamin [extracellular space] + H2O [cytosol] + ATP [cytosol] → Thiamin [cytosol] + ADP [cytosol] + Phosphate [cytosol] + H+ [cytosol] | several | 7.6.2.p | WP_235815013.1 or WP_058270114.1 or WP_235815011.1 | -
D-alanyl-D-alanine (DalaDala) transport via ABC system (periplasm) | Ala-Ala [extracellular space] + H2O [cytosol] + ATP [cytosol] → ADP [cytosol] + Phosphate [cytosol] + H+ [cytosol] + Ala-Ala [cytosol] | several | 3.6.3.23 | WP_235815077.1 or WP_058269878.1 | -
Chloride/proton antiport | 2 Cl- [extracellular space] + H+ [cytosol] ⇌ 2 Cl- [cytosol] + H+ [extracellular space] | several | - | WP_058270553.1 | -
H2Ot5 | H2O [cytosol] → H2O [extracellular space] | several | - | - | -
ATP phosphohydrolase (ferric-ion-transporting) | fe3 [extracellular space] + H2O [cytosol] + ATP [cytosol] → fe3 [cytosol] + ADP [cytosol] + Phosphate [cytosol] + H+ [cytosol] | several | 3.6.3.30, 7.2.2.e | - | -
O2 transport via diffusion | O2 [extracellular space] ⇌ O2 [cytosol] | several | - | - | -
CO2 transporter via diffusion | CO2 [extracellular space] ⇌ CO2 [cytosol] | several | - | - | -
ADNt2r | H+ [extracellular space] + Adenosine [extracellular space] → H+ [cytosol] + Adenosine [cytosol] | several | - | - | -
calcium transport in/out via proton antiporter | Ca2+ [extracellular space] + H+ [cytosol] → Ca2+ [cytosol] + H+ [extracellular space] | several | 2.A.19.-.- | - | -
Transport of 7,8-diaminononanoate, extracellular | 7-8-Diaminononanoate [cytosol] + H+ [cytosol] → H+ [extracellular space] + 7-8-Diaminononanoate [extracellular space] | several | - | - | -
Dephospho-CoA transporter | 2 H+ [extracellular space] + Dephospho-CoA [extracellular space] → 2 H+ [cytosol] + Dephospho-CoA [cytosol] | several | - | - | -
Heme transport via ABC system | H2O [cytosol] + ATP [cytosol] + Heme [extracellular space] → ADP [cytosol] + Phosphate [cytosol] + Heme [cytosol] + H+ [cytosol] | several | - | - | -
HISt2 | H+ [extracellular space] + L-Histidine [extracellular space] → H+ [cytosol] + L-Histidine [cytosol] | several | - | - | -
L-lysine transport in via proton symport (periplasm) | L-Lysine [extracellular space] + H+ [extracellular space] → L-Lysine [cytosol] + H+ [cytosol] | several | - | - | -
Transport of 8-amino-7-oxononanoate, extracellular | H+ [extracellular space] + 8-Amino-7-oxononanoate [extracellular space] → H+ [cytosol] + 8-Amino-7-oxononanoate [cytosol] | several | - | - | -
M-diaminopimelic acid ABC transport (periplasm) | H2O [cytosol] + ATP [cytosol] + meso-2,6-Diaminopimelate [extracellular space] → ADP [cytosol] + Phosphate [cytosol] + H+ [cytosol] + meso-2,6-Diaminopimelate [cytosol] | several | 7.4.2.- | - | -
folate transport via proton simport | H+ [extracellular space] + Folate [extracellular space] → H+ [cytosol] + Folate [cytosol] | several | - | - | -
1,2 diacylglycerol transport via flipping (periplasm to cytoplasm, n-C18:0) | 1,2-Diacyl-sn-glycerol dioctadecanoyl [extracellular space] → 1,2-Diacyl-sn-glycerol dioctadecanoyl [cytosol] | several | - | - | -
Reduced glutathione via ABC system (periplasm) | H2O [cytosol] + ATP [cytosol] + GSH [extracellular space] → ADP [cytosol] + Phosphate [cytosol] + GSH [cytosol] + H+ [cytosol] | several | 7.4.2.i | - | -
TRANS-RXNBWI-115525 | H+ [cytosol] + fe3 [extracellular space] → H+ [extracellular space] + fe3 [cytosol] | several | - | - | -
Nitrate reductase (Ubiquinol-8) | H+ [extracellular space] + Nitrate [cytosol] + Ubiquinol-8 [cytosol] → H2O [cytosol] + Nitrite [cytosol] + Ubiquinone-8 [cytosol] | several | 1.7.99.4 | - | -
Copper transport via ABC system | Cu2+ [extracellular space] + H2O [cytosol] + ATP [cytosol] → Cu2+ [cytosol] + ADP [cytosol] + Phosphate [cytosol] + H+ [cytosol] | several | - | WP_235815071.1 or WP_148362908.1 or WP_058270110.1 | -
Copper-transporting ATPase | H2O [cytosol] + ATP [cytosol] + Cu2+ [cytosol] → ADP [cytosol] + Phosphate [cytosol] + Cu2+ [extracellular space] + H+ [cytosol] | several | 3.6.3.-, 3.6.3.4, 3.A.3.-.- | WP_235815071.1 or WP_148362908.1 or WP_058270110.1 | -
monosaccharide-transporting ATPase | D-Ribose [extracellular space] + H2O [cytosol] + ATP [cytosol] → ADP [cytosol] + Phosphate [cytosol] + H+ [cytosol] + D-Ribose [cytosol] | several | 3.6.3.17 | WP_058270692.1 or WP_082629994.1 | -
D-ribose transport out via ABC system | H2O [cytosol] + ATP [cytosol] + D-Ribose [cytosol] → ADP [cytosol] + Phosphate [cytosol] + H+ [cytosol] + D-Ribose [extracellular space] | several | 3.A.1.2.- | WP_058270692.1 or WP_082629994.1 | -
magnesium transport in/out via permease (no H+) | Mg [cytosol] ⇌ Mg [extracellular space] | several | 1.A.35.-.- | WP_058269864.1 | -
Mg2+-importing ATPase | H2O [cytosol] + ATP [cytosol] + Mg [extracellular space] → ADP [cytosol] + Phosphate [cytosol] + H+ [cytosol] + Mg [cytosol] | several | 3.6.3.2, 7.2.2.m | - | -
magnesium (Mg+2) transport in/out via proton antiport (periplasm) | 2 H+ [cytosol] + Mg [extracellular space] → 2 H+ [extracellular space] + Mg [cytosol] | several | - | - | -
cytochrome-aa oxidase (2 protons translocated) | cytochrome-aa-red [cytosol] + 0.5 O2 [cytosol] + 4 H+ [cytosol] → cytochrome-aa-ox [cytosol] + H2O [cytosol] + 2 H+ [extracellular space] | several | - | - | -
cytochrome-aa reductase (menaquinol: 2 protons) | Menaquinol 8 [cytosol] + cytochrome-aa-ox [cytosol] → 2 H+ [extracellular space] + Menaquinone 8 [cytosol] + cytochrome-aa-red [cytosol] | several | - | - | -